Model Exported from COBRA Toolbox (hongzhonglu/yeast_GEM_multi_omics_analysis): Fructose and mannose metabolism
Organism: Saccharomyces cerevisiae S288C
5 reactions and 5 genes.

- D-mannose 1-phosphate + GTP + H+ => diphosphate + GDP-alpha-D-mannose in the cytoplasm. mannose-1-phosphate guanylyltransferase, encoded by PSA1.
- D-mannose 1-phosphate <=> D-mannose 6-phosphate in the cytoplasm. phosphomannomutase, encoded by SEC53.
- D-mannose 6-phosphate <=> D-fructose 6-phosphate in the cytoplasm. mannose-6-phosphate isomerase, encoded by PMI40. alternative MetaNetX ID MNXR124423 (PR #220)
- ATP + D-fructose 1-phosphate => ADP + D-fructose 1,6-bisphosphate + H+ in the cytoplasm. fructose-1-phosphate kinase, no gene assigned.
- ATP + D-glyceraldehyde => ADP + glyceraldehyde 3-phosphate + H+ in the cytoplasm. D-glyceraldehyde kinase, encoded by DAK1 or DAK2. New rxns from databases curation (PR #304)